A KEGG organism pathway
Organism: Flagellimonas sp. MMG031 (Prokaryotes > Bacteria > Bacteroidota > Flagellimonas)
Projected from a reference pathway through KEGG orthologs, so not all of it need apply to this organism.
Only part of this genome's gene assignments is listed here. (part 1 of 3)

Reaction sequence 1 (genes listed for only part of it):
(1) Acetyl-[acyl-carrier protein] + Malonyl-[acyl-carrier protein] <=> Acetoacetyl-[acp]. Acetyl-[acyl-carrier protein] + Malonyl-[acyl-carrier protein] <=> Acetoacetyl-[acp] + CO2 + Acyl-carrier protein (R04355, EC 2.3.1.179, 2.3.1.41). Catalysed by 3-oxoacyl-[acyl-carrier-protein] synthase I: ABNE31_17060; 3-oxoacyl-[acyl-carrier-protein] synthase II: fabF (ABNE31_02170).
(2) Acetoacetyl-[acp] <=> (3R)-3-Hydroxybutanoyl-[acyl-carrier protein]. Reaction R04533.
(3) (3R)-3-Hydroxybutanoyl-[acyl-carrier protein] <=> But-2-enoyl-[acyl-carrier protein]. (3R)-3-Hydroxybutanoyl-[acyl-carrier protein] <=> But-2-enoyl-[acyl-carrier protein] + H2O (R04428, EC 4.2.1.59). Catalysed by 3-hydroxyacyl-[acyl-carrier-protein] dehydratase: ABNE31_17070.
(4) But-2-enoyl-[acyl-carrier protein] <=> Butyryl-[acp]. Reaction R04429 or R04430.
(5) Butyryl-[acp] + Malonyl-[acyl-carrier protein] <=> 3-Oxohexanoyl-[acp]. Butyryl-[acp] + Malonyl-[acyl-carrier protein] <=> 3-Oxohexanoyl-[acp] + CO2 + Acyl-carrier protein (R04952, EC 2.3.1.179, 2.3.1.41). Catalysed by 3-oxoacyl-[acyl-carrier-protein] synthase I: ABNE31_17060; 3-oxoacyl-[acyl-carrier-protein] synthase II: fabF.
(6) 3-Oxohexanoyl-[acp] <=> (3R)-3-Hydroxyhexanoyl-[acyl-carrier protein]. Reaction R04953.
(7) (3R)-3-Hydroxyhexanoyl-[acyl-carrier protein] <=> trans-Hex-2-enoyl-[acp]. (3R)-3-Hydroxyhexanoyl-[acyl-carrier protein] <=> trans-Hex-2-enoyl-[acp] + H2O (R04954, EC 4.2.1.59). Catalysed by 3-hydroxyacyl-[acyl-carrier-protein] dehydratase: ABNE31_17070.
(8) trans-Hex-2-enoyl-[acp] <=> Hexanoyl-[acp]. Reaction R04955 or R04956.
(9) Hexanoyl-[acp] + Malonyl-[acyl-carrier protein] <=> 3-Oxooctanoyl-[acp]. Hexanoyl-[acp] + Malonyl-[acyl-carrier protein] <=> 3-Oxooctanoyl-[acp] + CO2 + Acyl-carrier protein (R04957, EC 2.3.1.179, 2.3.1.41). Catalysed by 3-oxoacyl-[acyl-carrier-protein] synthase I: ABNE31_17060; 3-oxoacyl-[acyl-carrier-protein] synthase II: fabF.
(10) 3-Oxooctanoyl-[acp] <=> (3R)-3-Hydroxyoctanoyl-[acyl-carrier protein]. Reaction R04536.
(11) (3R)-3-Hydroxyoctanoyl-[acyl-carrier protein] <=> trans-Oct-2-enoyl-[acp]. (3R)-3-Hydroxyoctanoyl-[acyl-carrier protein] <=> trans-Oct-2-enoyl-[acp] + H2O (R04537, EC 4.2.1.59). Catalysed by 3-hydroxyacyl-[acyl-carrier-protein] dehydratase: ABNE31_17070.
(12) trans-Oct-2-enoyl-[acp] <=> Octanoyl-[acp]. Reaction R04958 or R04959.
(13) Octanoyl-[acp] + Malonyl-[acyl-carrier protein] <=> 3-Oxodecanoyl-[acp]. Octanoyl-[acp] + Malonyl-[acyl-carrier protein] <=> 3-Oxodecanoyl-[acp] + CO2 + Acyl-carrier protein (R04960, EC 2.3.1.179, 2.3.1.41). Catalysed by 3-oxoacyl-[acyl-carrier-protein] synthase I: ABNE31_17060; 3-oxoacyl-[acyl-carrier-protein] synthase II: fabF.
(14) 3-Oxodecanoyl-[acp] <=> (3R)-3-Hydroxydecanoyl-[acyl-carrier protein]. Reaction R04534.
(15) (3R)-3-Hydroxydecanoyl-[acyl-carrier protein] <=> trans-Dec-2-enoyl-[acp]. (3R)-3-Hydroxydecanoyl-[acyl-carrier protein] <=> trans-Dec-2-enoyl-[acp] + H2O (R04535, EC 4.2.1.59). Catalysed by 3-hydroxyacyl-[acyl-carrier-protein] dehydratase: ABNE31_17070.
(16) trans-Dec-2-enoyl-[acp] <=> Decanoyl-[acp]. Reaction R04961 or R04962.
(17) Decanoyl-[acp] + Malonyl-[acyl-carrier protein] <=> 3-Oxododecanoyl-[acp]. Decanoyl-[acp] + Malonyl-[acyl-carrier protein] <=> 3-Oxododecanoyl-[acp] + CO2 + Acyl-carrier protein (R04963, EC 2.3.1.179, 2.3.1.41). Catalysed by 3-oxoacyl-[acyl-carrier-protein] synthase I: ABNE31_17060; 3-oxoacyl-[acyl-carrier-protein] synthase II: fabF.
(18) 3-Oxododecanoyl-[acp] <=> (3R)-3-Hydroxydodecanoyl-[acyl-carrier protein]. Reaction R04964.
(19) (3R)-3-Hydroxydodecanoyl-[acyl-carrier protein] <=> trans-Dodec-2-enoyl-[acp]. (3R)-3-Hydroxydodecanoyl-[acyl-carrier protein] <=> trans-Dodec-2-enoyl-[acp] + H2O (R04965, EC 4.2.1.59). Catalysed by 3-hydroxyacyl-[acyl-carrier-protein] dehydratase: ABNE31_17070.
(20) trans-Dodec-2-enoyl-[acp] <=> Dodecanoyl-[acyl-carrier protein]. Reaction R04724 or R04725.
(21) Dodecanoyl-[acyl-carrier protein] + Malonyl-[acyl-carrier protein] <=> 3-Oxotetradecanoyl-[acp]. Dodecanoyl-[acyl-carrier protein] + Malonyl-[acyl-carrier protein] <=> 3-Oxotetradecanoyl-[acp] + CO2 + Acyl-carrier protein (R04726, EC 2.3.1.179, 2.3.1.41). Catalysed by 3-oxoacyl-[acyl-carrier-protein] synthase I: ABNE31_17060; 3-oxoacyl-[acyl-carrier-protein] synthase II: fabF.
(22) 3-Oxotetradecanoyl-[acp] <=> (3R)-3-Hydroxytetradecanoyl-[acyl-carrier protein]. Reaction R04566.
(23) (3R)-3-Hydroxytetradecanoyl-[acyl-carrier protein] <=> trans-Tetradec-2-enoyl-[acp]. (3R)-3-Hydroxytetradecanoyl-[acyl-carrier protein] <=> trans-Tetradec-2-enoyl-[acp] + H2O (R04568, EC 4.2.1.59). Catalysed by 3-hydroxyacyl-[acyl-carrier-protein] dehydratase: ABNE31_17070.
(24) trans-Tetradec-2-enoyl-[acp] <=> Tetradecanoyl-[acp]. Reaction R04966 or R04967.
(25) Tetradecanoyl-[acp] + Malonyl-[acyl-carrier protein] <=> 3-Oxohexadecanoyl-[acp]. Tetradecanoyl-[acp] + Malonyl-[acyl-carrier protein] <=> 3-Oxohexadecanoyl-[acp] + CO2 + Acyl-carrier protein (R04968, EC 2.3.1.179, 2.3.1.41). Catalysed by 3-oxoacyl-[acyl-carrier-protein] synthase I: ABNE31_17060; 3-oxoacyl-[acyl-carrier-protein] synthase II: fabF.
(26) 3-Oxohexadecanoyl-[acp] <=> (3R)-3-Hydroxypalmitoyl-[acyl-carrier protein]. Reaction R04543.
(27) (3R)-3-Hydroxypalmitoyl-[acyl-carrier protein] <=> trans-Hexadec-2-enoyl-[acp]. (3R)-3-Hydroxypalmitoyl-[acyl-carrier protein] <=> trans-Hexadec-2-enoyl-[acp] + H2O (R04544, EC 4.2.1.59). Catalysed by 3-hydroxyacyl-[acyl-carrier-protein] dehydratase: ABNE31_17070.
(28) trans-Hexadec-2-enoyl-[acp] <=> Hexadecanoyl-[acp]. Reaction R04969 or R04970.

Reaction sequence 2 (genes listed for only part of it):
(1) Pyruvate <=> (S)-2-Acetolactate. (S)-2-Acetolactate + CO2 <=> 2 Pyruvate (R00226, EC 2.2.1.6). Catalysed by acetolactate synthase I/II/III large subunit: ilvB (ABNE31_11960); acetolactate synthase I/III small subunit: ilvN (ABNE31_11955).
(2) (S)-2-Acetolactate <=> 3-Hydroxy-3-methyl-2-oxobutanoic acid (R05071, EC 1.1.1.86). Catalysed by ketol-acid reductoisomerase: ilvC (ABNE31_11950).
(3) 3-Hydroxy-3-methyl-2-oxobutanoic acid => (R)-2,3-Dihydroxy-3-methylbutanoate. (R)-2,3-Dihydroxy-3-methylbutanoate + NADP+ <=> 3-Hydroxy-3-methyl-2-oxobutanoic acid + NADPH + H+ (R04440, EC 1.1.1.86). Catalysed by ketol-acid reductoisomerase: ilvC.
  Alternative to steps 2-3: (S)-2-Acetolactate => (R)-2,3-Dihydroxy-3-methylbutanoate. (R)-2,3-Dihydroxy-3-methylbutanoate + NADP+ <=> (S)-2-Acetolactate + NADPH + H+ (R04439, EC 1.1.1.86). Catalysed by ketol-acid reductoisomerase: ilvC.
(4) (R)-2,3-Dihydroxy-3-methylbutanoate <=> 3-Methyl-2-oxobutanoic acid. (R)-2,3-Dihydroxy-3-methylbutanoate <=> 3-Methyl-2-oxobutanoic acid + H2O (R04441, EC 4.2.1.9). Catalysed by dihydroxy-acid dehydratase: ilvD (ABNE31_11965).
(5) 3-Methyl-2-oxobutanoic acid <=> L-Valine. Reaction R01214.
(6) New starting compound: 2-Oxobutanoate <=> (S)-2-Aceto-2-hydroxybutanoate. Pyruvate + 2-Oxobutanoate <=> (S)-2-Aceto-2-hydroxybutanoate + CO2 (R08648, EC 2.2.1.6). Catalysed by acetolactate synthase I/II/III large subunit: ilvB; acetolactate synthase I/III small subunit: ilvN.
(7) (S)-2-Aceto-2-hydroxybutanoate <=> (R)-3-Hydroxy-3-methyl-2-oxopentanoate (R05069, EC 1.1.1.86). Catalysed by ketol-acid reductoisomerase: ilvC.
(8) (R)-3-Hydroxy-3-methyl-2-oxopentanoate => (R)-2,3-Dihydroxy-3-methylpentanoate. (R)-2,3-Dihydroxy-3-methylpentanoate + NADP+ <=> (R)-3-Hydroxy-3-methyl-2-oxopentanoate + NADPH + H+ (R05068, EC 1.1.1.86). Catalysed by ketol-acid reductoisomerase: ilvC.
(9) (R)-2,3-Dihydroxy-3-methylpentanoate <=> (S)-3-Methyl-2-oxopentanoic acid. (R)-2,3-Dihydroxy-3-methylpentanoate <=> (S)-3-Methyl-2-oxopentanoic acid + H2O (R05070, EC 4.2.1.9). Catalysed by dihydroxy-acid dehydratase: ilvD.
(10) (S)-3-Methyl-2-oxopentanoic acid <=> L-Isoleucine. Reaction R02199.

Reaction sequence 3 (genes listed for only part of it):
(1) 5-Phospho-alpha-D-ribose 1-diphosphate <=> 1-(5-Phospho-D-ribosyl)-ATP. 1-(5-Phospho-D-ribosyl)-ATP + Diphosphate <=> ATP + 5-Phospho-alpha-D-ribose 1-diphosphate (R01071, EC 2.4.2.17). Catalysed by ATP phosphoribosyltransferase: hisG (ABNE31_11190).
(2) 1-(5-Phospho-D-ribosyl)-ATP <=> Phosphoribosyl-AMP. 1-(5-Phospho-D-ribosyl)-ATP + H2O <=> Phosphoribosyl-AMP + Diphosphate (R04035, EC 3.6.1.31). Catalysed by phosphoribosyl-AMP cyclohydrolase / phosphoribosyl-ATP pyrophosphohydrolase: hisIE (ABNE31_11235).
(3) Phosphoribosyl-AMP <=> 5-(5-Phospho-D-ribosylaminoformimino)-1-(5-phosphoribosyl)-imidazole-4-carboxamide. Phosphoribosyl-AMP + H2O <=> 5-(5-Phospho-D-ribosylaminoformimino)-1-(5-phosphoribosyl)-imidazole-4-carboxamide (R04037, EC 3.5.4.19). Catalysed by phosphoribosyl-AMP cyclohydrolase / phosphoribosyl-ATP pyrophosphohydrolase: hisIE.
(4) 5-(5-Phospho-D-ribosylaminoformimino)-1-(5-phosphoribosyl)-imidazole-4-carboxamide <=> N-(5'-Phospho-D-1'-ribulosylformimino)-5-amino-1-(5''-phospho-D-ribosyl)-4-imidazolecarboxamide (R04640, EC 5.3.1.16). Catalysed by phosphoribosylformimino-5-aminoimidazole carboxamide ribotide isomerase: hisA (ABNE31_11215).
(5) N-(5'-Phospho-D-1'-ribulosylformimino)-5-amino-1-(5''-phospho-D-ribosyl)-4-imidazolecarboxamide <=> D-erythro-1-(Imidazol-4-yl)glycerol 3-phosphate. N-(5'-Phospho-D-1'-ribulosylformimino)-5-amino-1-(5''-phospho-D-ribosyl)-4-imidazolecarboxamide + L-Glutamine <=> D-erythro-1-(Imidazol-4-yl)glycerol 3-phosphate + 1-(5'-Phosphoribosyl)-5-amino-4-imidazolecarboxamide + L-Glutamate (R04558, EC 4.3.2.10). Catalysed by imidazole glycerol-phosphate synthase subunit HisF: hisF (ABNE31_11230); imidazole glycerol-phosphate synthase subunit HisH: hisH (ABNE31_11210).
(6) D-erythro-1-(Imidazol-4-yl)glycerol 3-phosphate <=> 3-(Imidazol-4-yl)-2-oxopropyl phosphate. D-erythro-1-(Imidazol-4-yl)glycerol 3-phosphate <=> 3-(Imidazol-4-yl)-2-oxopropyl phosphate + H2O (R03457, EC 4.2.1.19). Catalysed by imidazoleglycerol-phosphate dehydratase / histidinol-phosphatase: hisB (ABNE31_11205).
(7) 3-(Imidazol-4-yl)-2-oxopropyl phosphate <=> L-Histidinol phosphate. Reaction R03243.
(8) L-Histidinol phosphate <=> L-Histidinol. L-Histidinol phosphate + H2O <=> L-Histidinol + Orthophosphate (R03013, EC 3.1.3.15). Catalysed by imidazoleglycerol-phosphate dehydratase / histidinol-phosphatase: hisB.
(9) L-Histidinol <=> L-Histidinal. L-Histidinol + NAD+ <=> L-Histidinal + NADH + H+ (R03012, EC 1.1.1.23). Catalysed by histidinol dehydrogenase: hisD (ABNE31_11195).
(10) L-Histidinal <=> L-Histidine. L-Histidinal + H2O + NAD+ <=> L-Histidine + NADH + H+ (R01163, EC 1.1.1.23). Catalysed by histidinol dehydrogenase: hisD.

Reaction sequence 4 (genes listed for only part of it):
(1) alpha-D-Glucose <=> alpha-D-Glucose 6-phosphate. ATP + alpha-D-Glucose <=> ADP + alpha-D-Glucose 6-phosphate (R01786, EC 2.7.1.2). Catalysed by glucokinase: ABNE31_05225. Alternatively: Polyphosphate + alpha-D-Glucose <=> Polyphosphate + alpha-D-Glucose 6-phosphate (R02189, EC 2.7.1.63). Catalysed by polyphosphate glucokinase: ppgK (ABNE31_16170).
(2) alpha-D-Glucose 6-phosphate <=> D-Fructose 6-phosphate (R13199, EC 5.3.1.9). Catalysed by glucose-6-phosphate isomerase: pgi (ABNE31_01790).
(3) D-Fructose 6-phosphate <=> D-Fructose 1,6-bisphosphate. ATP + D-Fructose 6-phosphate <=> ADP + D-Fructose 1,6-bisphosphate (R00756, EC 2.7.1.11). Catalysed by 6-phosphofructokinase 1: pfkA (ABNE31_09240).
(4) D-Fructose 1,6-bisphosphate <=> Glycerone phosphate + D-Glyceraldehyde 3-phosphate (R01068, EC 4.1.2.13). Catalysed by fructose-bisphosphate aldolase, class II: fbaA (ABNE31_06540).
(5) Glycerone phosphate <=> D-Glyceraldehyde 3-phosphate. D-Glyceraldehyde 3-phosphate <=> Glycerone phosphate (R01015, EC 5.3.1.1). Catalysed by triosephosphate isomerase (TIM): tpiA (ABNE31_15920).
(6) D-Glyceraldehyde 3-phosphate <=> 3-Phospho-D-glyceroyl phosphate. D-Glyceraldehyde 3-phosphate + Orthophosphate + NAD+ <=> 3-Phospho-D-glyceroyl phosphate + NADH + H+ (R01061, EC 1.2.1.12). Catalysed by glyceraldehyde 3-phosphate dehydrogenase (phosphorylating): gap (ABNE31_06860), ABNE31_12725.
(7) 3-Phospho-D-glyceroyl phosphate <=> 3-Phospho-D-glycerate. Reaction R01512.
(8) 3-Phospho-D-glycerate <=> 2-Phospho-D-glycerate. 2-Phospho-D-glycerate <=> 3-Phospho-D-glycerate (R01518, EC 5.4.2.12). Catalysed by 2,3-bisphosphoglycerate-independent phosphoglycerate mutase: gpmI (ABNE31_06680).
(9) 2-Phospho-D-glycerate <=> Phosphoenolpyruvate. 2-Phospho-D-glycerate <=> Phosphoenolpyruvate + H2O (R00658, EC 4.2.1.11). Catalysed by enolase 1/2/3: eno (ABNE31_16570).
(10) Phosphoenolpyruvate <=> Pyruvate. Reaction R00200.

Reaction sequence 5 (genes listed for only part of it):
(1) L-Glutamate <=> L-Glutamyl-tRNA(Glu). tRNA(Glu) + L-Glutamate + ATP <=> L-Glutamyl-tRNA(Glu) + Diphosphate + AMP (R05578, EC 6.1.1.17). Catalysed by glutamyl-tRNA synthetase: gltX (ABNE31_02770).
(2) L-Glutamyl-tRNA(Glu) <=> (S)-4-Amino-5-oxopentanoate. L-Glutamyl-tRNA(Glu) + NADPH + H+ <=> (S)-4-Amino-5-oxopentanoate + tRNA(Glu) + NADP+ (R04109, EC 1.2.1.70). Catalysed by glutamyl-tRNA reductase: hemA (ABNE31_03410).
(3) (S)-4-Amino-5-oxopentanoate <=> 5-Aminolevulinate. 5-Aminolevulinate <=> (S)-4-Amino-5-oxopentanoate (R02272, EC 5.4.3.8). Catalysed by glutamate-1-semialdehyde 2,1-aminomutase: hemL (ABNE31_00195).
(4) 5-Aminolevulinate <=> Porphobilinogen. 2 5-Aminolevulinate <=> Porphobilinogen + 2 H2O (R00036, EC 4.2.1.24). Catalysed by porphobilinogen synthase: hemB (ABNE31_03375).
(5) Porphobilinogen <=> Hydroxymethylbilane. 4 Porphobilinogen + H2O <=> Hydroxymethylbilane + 4 Ammonia (R00084, EC 2.5.1.61). Catalysed by hydroxymethylbilane synthase: hemC (ABNE31_03405).
(6) Hydroxymethylbilane <=> Uroporphyrinogen III. Reaction R03165.
(7) Uroporphyrinogen III <=> Coproporphyrinogen III. Uroporphyrinogen III <=> Coproporphyrinogen III + 4 CO2 (R03197, EC 4.1.1.37). Catalysed by uroporphyrinogen decarboxylase: hemE (ABNE31_03395).
(8) Coproporphyrinogen III <=> Protoporphyrinogen IX. Coproporphyrinogen III + Oxygen <=> Protoporphyrinogen IX + 2 CO2 + 2 H2O (R03220, EC 1.3.3.3). Catalysed by coproporphyrinogen III oxidase: hemF (ABNE31_03385). Alternatively: Coproporphyrinogen III + 2 S-Adenosyl-L-methionine <=> Protoporphyrinogen IX + 2 CO2 + 2 L-Methionine + 2 5'-Deoxyadenosine (R06895, EC 1.3.98.3). Catalysed by oxygen-independent coproporphyrinogen III oxidase: hemN (ABNE31_05200).
(9) Protoporphyrinogen IX <=> Protoporphyrin. Reaction R03222 or R09489 or R12605.
(10) Protoporphyrin <=> Heme. Protoporphyrin + Fe2+ <=> Heme + 2 H+ (R00310, EC 4.98.1.1). Catalysed by protoporphyrin/coproporphyrin ferrochelatase: hemH (ABNE31_03435).

Reaction sequence 6 (genes listed for only part of it):
(1) L-Aspartate <=> 4-Phospho-L-aspartate. ATP + L-Aspartate <=> ADP + 4-Phospho-L-aspartate (R00480, EC 2.7.2.4). Catalysed by aspartate kinase: ABNE31_04250; bifunctional aspartokinase / homoserine dehydrogenase 1: thrA (ABNE31_06135), thrA (ABNE31_08340).
(2) 4-Phospho-L-aspartate <=> L-Aspartate 4-semialdehyde. L-Aspartate 4-semialdehyde + Orthophosphate + NADP+ <=> 4-Phospho-L-aspartate + NADPH + H+ (R02291, EC 1.2.1.11). Catalysed by aspartate-semialdehyde dehydrogenase: ABNE31_02405.
(3) L-Aspartate 4-semialdehyde <=> (2S,4S)-4-Hydroxy-2,3,4,5-tetrahydrodipicolinate. L-Aspartate 4-semialdehyde + Pyruvate <=> (2S,4S)-4-Hydroxy-2,3,4,5-tetrahydrodipicolinate + H2O (R10147, EC 4.3.3.7). Catalysed by 4-hydroxy-tetrahydrodipicolinate synthase: dapA (ABNE31_12620).
(4) (2S,4S)-4-Hydroxy-2,3,4,5-tetrahydrodipicolinate <=> 2,3,4,5-Tetrahydrodipicolinate. 2,3,4,5-Tetrahydrodipicolinate + NAD+ + H2O <=> (2S,4S)-4-Hydroxy-2,3,4,5-tetrahydrodipicolinate + NADH + H+ (R04198, EC 1.17.1.8). Catalysed by 4-hydroxy-tetrahydrodipicolinate reductase: dapB (ABNE31_14995). Alternatively: 2,3,4,5-Tetrahydrodipicolinate + NADP+ + H2O <=> (2S,4S)-4-Hydroxy-2,3,4,5-tetrahydrodipicolinate + NADPH + H+ (R04199, EC 1.17.1.8). Catalysed by 4-hydroxy-tetrahydrodipicolinate reductase: dapB.
(5) 2,3,4,5-Tetrahydrodipicolinate <=> LL-2,6-Diaminoheptanedioate. Reaction R07613.
(6) LL-2,6-Diaminoheptanedioate <=> meso-2,6-Diaminoheptanedioate (R02735, EC 5.1.1.7). Catalysed by diaminopimelate epimerase: dapF (ABNE31_12715).
(7) meso-2,6-Diaminoheptanedioate <=> L-Lysine. meso-2,6-Diaminoheptanedioate <=> L-Lysine + CO2 (R00451, EC 4.1.1.20). Catalysed by diaminopimelate decarboxylase: lysA (ABNE31_15530).

Reaction sequence 7 (genes listed for only part of it):
(1) Oxaloacetate <=> Phosphoenolpyruvate. ATP + Oxaloacetate <=> ADP + Phosphoenolpyruvate + CO2 (R00341, EC 4.1.1.49). Catalysed by phosphoenolpyruvate carboxykinase (ATP): pckA (ABNE31_01255), pckA (ABNE31_05240).
(2) Phosphoenolpyruvate <=> 2-Phospho-D-glycerate. Reaction R00658 (eno), as in step 9 of reaction sequence 4.
(3) 2-Phospho-D-glycerate <=> 3-Phospho-D-glycerate. Reaction R01518 (gpmI), as in step 8 of reaction sequence 4.
(4) 3-Phospho-D-glycerate <=> 3-Phospho-D-glyceroyl phosphate. Reaction R01512.
(5) 3-Phospho-D-glyceroyl phosphate <=> D-Glyceraldehyde 3-phosphate. Reaction R01061 (gap, ABNE31_12725), as in step 6 of reaction sequence 4.
(6) D-Glyceraldehyde 3-phosphate <=> Glycerone phosphate. Reaction R01015 (tpiA), as in step 5 of reaction sequence 4.
(7) Glycerone phosphate + D-Glyceraldehyde 3-phosphate <=> D-Fructose 1,6-bisphosphate. Reaction R01068 (fbaA), as in step 4 of reaction sequence 4.
(8) D-Fructose 1,6-bisphosphate <=> D-Fructose 6-phosphate. D-Fructose 1,6-bisphosphate + H2O <=> D-Fructose 6-phosphate + Orthophosphate (R00762, EC 3.1.3.11). Catalysed by fructose-1,6-bisphosphatase I: fbp (ABNE31_04240).

Reaction sequence 8 (genes listed for only part of it):
(1) 5-Phospho-alpha-D-ribose 1-diphosphate + L-Glutamine <=> 5-Phosphoribosylamine. Reaction R01072.
(2) 5-Phosphoribosylamine <=> 5'-Phosphoribosylglycinamide. Reaction R04144.
(3) 5'-Phosphoribosylglycinamide <=> 5'-Phosphoribosyl-N-formylglycinamide. 10-Formyltetrahydrofolate + 5'-Phosphoribosylglycinamide <=> Tetrahydrofolate + 5'-Phosphoribosyl-N-formylglycinamide (R04325, EC 2.1.2.2). Catalysed by phosphoribosylglycinamide formyltransferase 1: purN (ABNE31_02180).
(4) 5'-Phosphoribosyl-N-formylglycinamide <=> 2-(Formamido)-N1-(5'-phosphoribosyl)acetamidine. ATP + 5'-Phosphoribosyl-N-formylglycinamide + L-Glutamine + H2O <=> ADP + Orthophosphate + 2-(Formamido)-N1-(5'-phosphoribosyl)acetamidine + L-Glutamate (R04463, EC 6.3.5.3). Catalysed by phosphoribosylformylglycinamidine synthase: purL (ABNE31_13270).
(5) 2-(Formamido)-N1-(5'-phosphoribosyl)acetamidine <=> Aminoimidazole ribotide. Reaction R04208.
(6) Aminoimidazole ribotide <=> 5-Carboxyamino-1-(5-phospho-D-ribosyl)imidazole. Reaction R07404.
(7) 5-Carboxyamino-1-(5-phospho-D-ribosyl)imidazole <=> 1-(5-Phospho-D-ribosyl)-5-amino-4-imidazolecarboxylate (R07405, EC 5.4.99.18). Catalysed by 5-(carboxyamino)imidazole ribonucleotide mutase: purE (ABNE31_16895).
(8) 1-(5-Phospho-D-ribosyl)-5-amino-4-imidazolecarboxylate <=> 1-(5'-Phosphoribosyl)-5-amino-4-(N-succinocarboxamide)-imidazole. Reaction R04591.
(9) 1-(5'-Phosphoribosyl)-5-amino-4-(N-succinocarboxamide)-imidazole <=> 1-(5'-Phosphoribosyl)-5-amino-4-imidazolecarboxamide. 1-(5'-Phosphoribosyl)-5-amino-4-(N-succinocarboxamide)-imidazole <=> Fumarate + 1-(5'-Phosphoribosyl)-5-amino-4-imidazolecarboxamide (R04559, EC 4.3.2.2). Catalysed by adenylosuccinate lyase: purB (ABNE31_12925).
(10) 1-(5'-Phosphoribosyl)-5-amino-4-imidazolecarboxamide <=> 1-(5'-Phosphoribosyl)-5-formamido-4-imidazolecarboxamide. 10-Formyltetrahydrofolate + 1-(5'-Phosphoribosyl)-5-amino-4-imidazolecarboxamide <=> Tetrahydrofolate + 1-(5'-Phosphoribosyl)-5-formamido-4-imidazolecarboxamide (R04560, EC 2.1.2.3). Catalysed by phosphoribosylaminoimidazolecarboxamide formyltransferase / IMP cyclohydrolase: purH (ABNE31_00570).
(11) 1-(5'-Phosphoribosyl)-5-formamido-4-imidazolecarboxamide <=> IMP. IMP + H2O <=> 1-(5'-Phosphoribosyl)-5-formamido-4-imidazolecarboxamide (R01127, EC 3.5.4.10). Catalysed by phosphoribosylaminoimidazolecarboxamide formyltransferase / IMP cyclohydrolase: purH.

Reaction sequence 9:
(1) IMP <=> Xanthosine 5'-phosphate. IMP + NAD+ + H2O <=> Xanthosine 5'-phosphate + NADH + H+ (R01130, EC 1.1.1.205). Catalysed by IMP dehydrogenase: guaB (ABNE31_15545).
(2) Xanthosine 5'-phosphate <=> GMP. ATP + Xanthosine 5'-phosphate + Ammonia <=> AMP + Diphosphate + GMP (R01230, EC 6.3.5.2). Catalysed by GMP synthase (glutamine-hydrolysing): guaA (ABNE31_07865). Alternatively: ATP + Xanthosine 5'-phosphate + L-Glutamine + H2O <=> AMP + Diphosphate + GMP + L-Glutamate (R01231, EC 6.3.5.2). Catalysed by GMP synthase (glutamine-hydrolysing): guaA.
(3) GMP <=> GDP. ATP + GMP <=> ADP + GDP (R00332, EC 2.7.4.8). Catalysed by guanylate kinase: gmk (ABNE31_03660).
(4) GDP <=> GTP. ATP + GDP <=> ADP + GTP (R00330, EC 2.7.4.6). Catalysed by nucleoside-diphosphate kinase: ABNE31_15065.

Reaction sequence 10 (genes listed for only part of it):
(1) 2-Oxoglutarate + Enzyme N6-(lipoyl)lysine => [Dihydrolipoyllysine-residue succinyltransferase] S-succinyldihydrolipoyllysine. Reaction R00621 then R03316 or R01700.
(2) [Dihydrolipoyllysine-residue succinyltransferase] S-succinyldihydrolipoyllysine => Succinyl-CoA + Enzyme N6-(dihydrolipoyl)lysine. Succinyl-CoA + Enzyme N6-(dihydrolipoyl)lysine <=> CoA + [Dihydrolipoyllysine-residue succinyltransferase] S-succinyldihydrolipoyllysine (R02570, EC 2.3.1.61). Catalysed by 2-oxoglutarate dehydrogenase E2 component (dihydrolipoamide succinyltransferase): ABNE31_07395.
(3) Enzyme N6-(dihydrolipoyl)lysine <=> Enzyme N6-(lipoyl)lysine. Enzyme N6-(dihydrolipoyl)lysine + NAD+ <=> Enzyme N6-(lipoyl)lysine + NADH + H+ (R07618, EC 1.8.1.4). Catalysed by dihydrolipoyl dehydrogenase: lpdA (ABNE31_08065), lpdA (ABNE31_12035).
(4) Succinyl-CoA <=> Succinate. ATP + Succinate + CoA <=> ADP + Orthophosphate + Succinyl-CoA (R00405, EC 6.2.1.5). Catalysed by succinyl-CoA synthetase alpha subunit: sucD (ABNE31_11170); succinyl-CoA synthetase beta subunit: sucC (ABNE31_15520).
(5) Succinate <=> Fumarate. Quinone + Succinate <=> Hydroquinone + Fumarate (R02164, EC 1.3.5.1). Catalysed by succinate dehydrogenase flavoprotein subunit: ABNE31_03225.
(6) Fumarate <=> (S)-Malate. (S)-Malate <=> Fumarate + H2O (R01082, EC 4.2.1.2). Catalysed by fumarate hydratase, class II: fumC (ABNE31_10610).
(7) (S)-Malate <=> Oxaloacetate. (S)-Malate + NAD+ <=> Oxaloacetate + NADH + H+ (R00342, EC 1.1.1.37). Catalysed by malate dehydrogenase: mdh (ABNE31_16095).

Reaction sequence 11:
(1) beta-D-Glucose 6-phosphate <=> D-Glucono-1,5-lactone 6-phosphate. beta-D-Glucose 6-phosphate + NADP+ <=> D-Glucono-1,5-lactone 6-phosphate + NADPH + H+ (R02736, EC 1.1.1.363, 1.1.1.49). Catalysed by glucose-6-phosphate 1-dehydrogenase: zwf (ABNE31_13005). Alternatively: beta-D-Glucose 6-phosphate + NAD+ <=> D-Glucono-1,5-lactone 6-phosphate + NADH + H+ (R10907, EC 1.1.1.363). Catalysed by glucose-6-phosphate 1-dehydrogenase: zwf.
(2) D-Glucono-1,5-lactone 6-phosphate <=> 6-Phospho-D-gluconate. D-Glucono-1,5-lactone 6-phosphate + H2O <=> 6-Phospho-D-gluconate (R02035, EC 3.1.1.31). Catalysed by 6-phosphogluconolactonase: pgl (ABNE31_13000); 6-phosphogluconolactonase: ABNE31_03450.
(3) 6-Phospho-D-gluconate <=> D-Ribulose 5-phosphate. 6-Phospho-D-gluconate + NADP+ <=> D-Ribulose 5-phosphate + CO2 + NADPH + H+ (R01528, EC 1.1.1.44). Catalysed by 6-phosphogluconate dehydrogenase: gndA (ABNE31_13010). Alternatively: 6-Phospho-D-gluconate + NAD+ <=> D-Ribulose 5-phosphate + CO2 + NADH + H+ (R10221, EC 1.1.1.343). Catalysed by 6-phosphogluconate dehydrogenase: gndA.

Reaction sequence 12:
(1) L-Methionine <=> S-Adenosyl-L-methionine. Orthophosphate + Diphosphate + S-Adenosyl-L-methionine <=> ATP + L-Methionine + H2O (R00177, EC 2.5.1.6). Catalysed by S-adenosylmethionine synthetase: metK (ABNE31_06125).
(2) S-Adenosyl-L-methionine <=> S-Adenosyl-L-homocysteine. S-Adenosyl-L-methionine + DNA cytosine <=> S-Adenosyl-L-homocysteine + 5-Methylcytosine in DNA (R04858, EC 2.1.1.37). Catalysed by DNA (cytosine-5)-methyltransferase 1: dcm (ABNE31_02675).
(3) S-Adenosyl-L-homocysteine <=> L-Homocysteine. S-Adenosyl-L-homocysteine + H2O <=> Adenosine + L-Homocysteine (R00192, EC 3.13.2.1). Catalysed by adenosylhomocysteinase: ahcY (ABNE31_01445).
(4) L-Serine + L-Homocysteine <=> L-Cystathionine. L-Serine + L-Homocysteine <=> L-Cystathionine + H2O (R01290, EC 4.2.1.22). Catalysed by cystathionine beta-synthase: ABNE31_10665.

Reaction sequence 13:
(1) Glycine + Lipoylprotein <=> [Protein]-S8-aminomethyldihydrolipoyllysine + CO2 (R03425, EC 1.4.4.2). Catalysed by glycine cleavage system P protein (glycine dehydrogenase): gcvP (ABNE31_16935).
(2) [Protein]-S8-aminomethyldihydrolipoyllysine + Tetrahydrofolate <=> Dihydrolipoylprotein + 5,10-Methylenetetrahydrofolate + Ammonia (R04125, EC 2.1.2.10). Catalysed by glycine cleavage system T protein (aminomethyltransferase): gcvT (ABNE31_08320).
(3) Dihydrolipoylprotein <=> Lipoylprotein. Dihydrolipoylprotein + NAD+ <=> Lipoylprotein + NADH + H+ (R03815, EC 1.8.1.4). Catalysed by dihydrolipoyl dehydrogenase: lpdA.
(4) From the substrate of step 2: Glycine + Tetrahydrofolate <=> Ammonia + 5,10-Methylenetetrahydrofolate. Glycine + Tetrahydrofolate + NAD+ <=> 5,10-Methylenetetrahydrofolate + Ammonia + CO2 + NADH + H+ (R01221, EC 1.4.1.27). Catalysed by glycine cleavage system P protein (glycine dehydrogenase): gcvP; dihydrolipoyl dehydrogenase: lpdA; glycine cleavage system T protein (aminomethyltransferase): gcvT; glycine cleavage system H protein: gcvH (ABNE31_05640).

Reaction sequence 14:
(1) 3-Methyl-2-oxobutanoic acid + Acetyl-CoA <=> alpha-Isopropylmalate. alpha-Isopropylmalate + CoA <=> Acetyl-CoA + 3-Methyl-2-oxobutanoic acid + H2O (R01213, EC 2.3.3.13). Catalysed by 2-isopropylmalate synthase: ABNE31_12370.
(2) alpha-Isopropylmalate => (2R,3S)-3-Isopropylmalate. alpha-Isopropylmalate <=> 2-Isopropylmaleate + H2O (R03968, EC 4.2.1.33). Catalysed by 3-isopropylmalate/(R)-2-methylmalate dehydratase large subunit: leuC (ABNE31_11920); 3-isopropylmalate/(R)-2-methylmalate dehydratase small subunit: leuD (ABNE31_11925). Then: (2R,3S)-3-Isopropylmalate <=> 2-Isopropylmaleate + H2O (R04001, EC 4.2.1.33). Catalysed by 3-isopropylmalate/(R)-2-methylmalate dehydratase large subunit: leuC; 3-isopropylmalate/(R)-2-methylmalate dehydratase small subunit: leuD.
(3) (2R,3S)-3-Isopropylmalate <=> 4-Methyl-2-oxopentanoate. (2R,3S)-3-Isopropylmalate + NAD+ <=> (2S)-2-Isopropyl-3-oxosuccinate + NADH + H+ (R04426, EC 1.1.1.85). Catalysed by 3-isopropylmalate dehydrogenase: leuB (ABNE31_11935), leuB (ABNE31_12375). Then: 4-Methyl-2-oxopentanoate + CO2 <=> (2S)-2-Isopropyl-3-oxosuccinate (R01652). Non-enzymatic.

Reaction sequence 15:
(1) Octanoyl-[acp] <=> [Lipoyl-carrier protein E2]-N6-octanoyl-L-lysine. Octanoyl-[acp] + Lipoyl-carrier protein E2 <=> [Lipoyl-carrier protein E2]-N6-octanoyl-L-lysine + Acyl-carrier protein (R12427, EC 2.3.1.181). Catalysed by lipoyl(octanoyl) transferase: lipB (ABNE31_00070).
(2) [Lipoyl-carrier protein E2]-N6-octanoyl-L-lysine <=> Enzyme N6-(dihydrolipoyl)lysine. [Lipoyl-carrier protein E2]-N6-octanoyl-L-lysine + [Fe-S] cluster scaffold protein carrying a [4Fe-4S]2+ cluster + 2 S-Adenosyl-L-methionine + 2 Reduced [2Fe-2S] ferredoxin + 8 H+ <=> Enzyme N6-(dihydrolipoyl)lysine + [Fe-S] cluster scaffold protein + 2 Hydrogen sulfide + 4 Fe2+ + 2 L-Methionine + 2 5'-Deoxyadenosine + 2 Oxidized [2Fe-2S] ferredoxin (R12423, EC 2.8.1.8). Catalysed by lipoyl synthase: lipA (ABNE31_06865).
(3) From the substrate of step 1: Octanoyl-[acp] <=> [Glycine cleavage system H]-N6-octanoyl-L-lysine. Octanoyl-[acp] + Glycine cleavage system H <=> [Glycine cleavage system H]-N6-octanoyl-L-lysine + Acyl-carrier protein (R12428, EC 2.3.1.181). Catalysed by lipoyl(octanoyl) transferase: lipB.
(4) [Glycine cleavage system H]-N6-octanoyl-L-lysine <=> Dihydrolipoylprotein. [Glycine cleavage system H]-N6-octanoyl-L-lysine + [Fe-S] cluster scaffold protein carrying a [4Fe-4S]2+ cluster + 2 S-Adenosyl-L-methionine + 2 Reduced [2Fe-2S] ferredoxin + 8 H+ <=> Dihydrolipoylprotein + [Fe-S] cluster scaffold protein + 2 Hydrogen sulfide + 4 Fe2+ + 2 L-Methionine + 2 5'-Deoxyadenosine + 2 Oxidized [2Fe-2S] ferredoxin (R12424, EC 2.8.1.8). Catalysed by lipoyl synthase: lipA.

Reaction sequence 16 (genes listed for only part of it):
(1) IMP <=> N6-(1,2-Dicarboxyethyl)-AMP. Reaction R01135.
(2) N6-(1,2-Dicarboxyethyl)-AMP <=> AMP. N6-(1,2-Dicarboxyethyl)-AMP <=> Fumarate + AMP (R01083, EC 4.3.2.2). Catalysed by adenylosuccinate lyase: purB.
(3) AMP <=> ADP. ATP + AMP <=> 2 ADP (R00127, EC 2.7.4.3). Catalysed by adenylate kinase: ABNE31_16885.
(4) ADP <=> ATP. ATP + NDP <=> ADP + Nucleoside triphosphate (R00331, EC 2.7.4.6). Catalysed by nucleoside-diphosphate kinase: ABNE31_15065.

Reaction sequence 17 (genes listed for only part of it):
(1) L-Histidine <=> Urocanate. L-Histidine <=> Urocanate + Ammonia (R01168, EC 4.3.1.3). Catalysed by histidine ammonia-lyase: hutH (ABNE31_04995).
(2) Urocanate <=> 4-Imidazolone-5-propanoate. Reaction R02914.
(3) 4-Imidazolone-5-propanoate <=> N-Formimino-L-glutamate. 4-Imidazolone-5-propanoate + H2O <=> N-Formimino-L-glutamate (R02288, EC 3.5.2.7). Catalysed by imidazolonepropionase: hutI (ABNE31_04990).
(4) N-Formimino-L-glutamate <=> N-Formyl-L-glutamate. Reaction R02286.
(5) N-Formyl-L-glutamate <=> L-Glutamate. Reaction R00525.
  Alternative to steps 4-5: N-Formimino-L-glutamate <=> L-Glutamate. N-Formimino-L-glutamate + H2O <=> L-Glutamate + Formamide (R02285, EC 3.5.3.8). Catalysed by formiminoglutamase: hutG (ABNE31_04980).

Reaction sequence 18 (genes listed for only part of it):
(1) D-Fructose 6-phosphate + D-Glyceraldehyde 3-phosphate <=> D-Erythrose 4-phosphate + D-Xylulose 5-phosphate. Reaction R01067.
(2) D-Erythrose 4-phosphate + D-Fructose 6-phosphate <=> Sedoheptulose 7-phosphate + D-Glyceraldehyde 3-phosphate. Sedoheptulose 7-phosphate + D-Glyceraldehyde 3-phosphate <=> D-Erythrose 4-phosphate + D-Fructose 6-phosphate (R08575, EC 2.2.1.2). Catalysed by transaldolase: fsa (ABNE31_12410).
(3) Sedoheptulose 7-phosphate + D-Glyceraldehyde 3-phosphate <=> D-Ribose 5-phosphate + D-Xylulose 5-phosphate. Reaction R01641.
(4) D-Xylulose 5-phosphate <=> D-Ribulose 5-phosphate. D-Ribulose 5-phosphate <=> D-Xylulose 5-phosphate (R01529, EC 5.1.3.1). Catalysed by ribulose-phosphate 3-epimerase: rpe (ABNE31_06510).
(5) D-Ribulose 5-phosphate <=> D-Ribose 5-phosphate. D-Ribose 5-phosphate <=> D-Ribulose 5-phosphate (R01056, EC 5.3.1.6). Catalysed by ribose 5-phosphate isomerase B: rpiB (ABNE31_02695).

Reaction sequence 19 (genes listed for only part of it):
(1) Pyruvate <=> (R)-2-Methylmalate. Reaction R07399.
(2) (R)-2-Methylmalate <=> 2-Methylmaleate. (R)-2-Methylmalate <=> 2-Methylmaleate + H2O (R03896, EC 4.2.1.35). Catalysed by 3-isopropylmalate/(R)-2-methylmalate dehydratase large subunit: leuC; 3-isopropylmalate/(R)-2-methylmalate dehydratase small subunit: leuD.
(3) 2-Methylmaleate <=> D-erythro-3-Methylmalate. 2-Methylmaleate + H2O <=> D-erythro-3-Methylmalate (R03898, EC 4.2.1.35). Catalysed by 3-isopropylmalate/(R)-2-methylmalate dehydratase large subunit: leuC; 3-isopropylmalate/(R)-2-methylmalate dehydratase small subunit: leuD.
(4) D-erythro-3-Methylmalate <=> 2-Oxobutanoate. 2-Oxobutanoate + CO2 + NADH + H+ <=> D-erythro-3-Methylmalate + NAD+ (R00994, EC 1.1.1.85). Catalysed by 3-isopropylmalate dehydrogenase: leuB.

Reaction sequence 20:
(1) L-Ornithine <=> L-Glutamate 5-semialdehyde. L-Ornithine + 2-Oxoglutarate <=> L-Glutamate 5-semialdehyde + L-Glutamate (R00667, EC 2.6.1.13). Catalysed by ornithine--oxo-acid transaminase: rocD (ABNE31_07825).
(2) L-Glutamate 5-semialdehyde <=> (S)-1-Pyrroline-5-carboxylate. L-Glutamate 5-semialdehyde <=> (S)-1-Pyrroline-5-carboxylate + H2O (R03314). Non-enzymatic.
(3) (S)-1-Pyrroline-5-carboxylate <=> L-Proline. L-Proline + NAD+ <=> (S)-1-Pyrroline-5-carboxylate + NADH + H+ (R01248, EC 1.5.1.2). Catalysed by pyrroline-5-carboxylate reductase: proC (ABNE31_00900), proC (ABNE31_04540). Alternatively: L-Proline + NADP+ <=> (S)-1-Pyrroline-5-carboxylate + NADPH + H+ (R01251, EC 1.5.1.2). Catalysed by pyrroline-5-carboxylate reductase: proC.

The pathway described above: Metabolic pathways - Flagellimonas sp. MMG031
KEGG pathway fld01100
Class: Pathway map
